De Novo Triacylglycerol Biosynthesis TG(22:0/14:0/18:1(9Z)) (PW154723)

Organism: Bos taurus
Category: Metabolic
Propagated by homology from PW020358

Summary
A triglyceride (TG, triacylglycerol, TAG, or triacylglyceride) is an ester derived from glycerol and three fatty acids. Triglycerides are the main constituents of body fat in humans and other animals, as well as vegetable fat. They are also present in the blood to enable the bidirectional transference of adipose fat and blood glucose from the liver, and are a major component of human skin oils. (Wikipedia) De novo biosynthesis of triglycerides is also known as the phosphatidic acid pathway, and it is mainly associated with the liver and adipose tissue. All membrane-localized enzymes are coloured dark green in the image. First, dihydroxyacetone phosphate (or glycerone phosphate) from glycolysis is used by the cytosolic enzyme glycerol-3-phosphate dehydrogenase [NAD(+)] to synthesize sn-glycerol 3-phosphate. Second, the mitochondrial outer membrane enzyme glycerol-3-phosphate acyltransferase esterifies an acyl-group to the sn-1 position of sn-glycerol 3-phosphate to form 1-acyl-sn-glycerol 3-phosphate (lysophosphatidic acid or LPA). The next three steps are localized to the endoplasmic reticulum membrane. The enzyme 1-acyl-sn-glycerol-3-phosphate acyltransferase converts LPA into phosphatidic acid (1,2-diacyl-sn-glycerol 3-phosphate) by esterifying an acyl-group to the sn-2 position of the glycerol backbone. Next, magnesium-dependent phosphatidate phosphatase catalyzes the conversion of phosphatidic acid into diacylglycerol. Last, the enzyme diacylglycerol O-acyltransferase synthesizes triacylglycerol from diacylglycerol and a fatty acyl-CoA.

Proteins
Glycerol-3-phosphate dehydrogenase [NAD(+)], cytoplasmic (GPD1, Q5EA88)

Metabolites
Coenzyme A; DG(22:0/14:0/0:0); Dihydroxyacetone phosphate; Docosanoyl-CoA; Glycerol 3-phosphate; Hydrogen Ion; LysoPA(22:0/0:0); NAD; NADH; Oleoyl-CoA; PA(22:0/14:0); Phosphate; Tetradecanoyl-CoA ; TG(22:0/14:0/18:1(9Z)); Water

Reactions among these elements
1. Dihydroxyacetone phosphate + NADH => Glycerol 3-phosphate + NAD; catalyst: Glycerol-3-phosphate dehydrogenase [NAD(+)], cytoplasmic (GPD1)
2. Docosanoyl-CoA + Glycerol 3-phosphate => Coenzyme A + LysoPA(22:0/0:0); catalyst: Glycerol-3-phosphate acyltransferase (GNPAT)
3. LysoPA(22:0/0:0) + Tetradecanoyl-CoA  => Coenzyme A + PA(22:0/14:0); catalyst: 1-Acyl-sn-glycerol-3-phosphate acyltransferase (AGPAT1)
4. PA(22:0/14:0) + Water => DG(22:0/14:0/0:0) + Phosphate; catalyst: Phosphatidate phosphatase
5. DG(22:0/14:0/0:0) + Oleoyl-CoA => TG(22:0/14:0/18:1(9Z)) + Coenzyme A; catalyst: Diacylglycerol O-acyltransferase